AGORA2 Enterococcus faecium E2039: Exchange/demand reaction
Organism: Enterococcus faecium E2039
163 reactions and 116 genes.

1. Demand for ATP, Cytosolic (DM_atp_c_)
   ATP + Water → ADP + proton + hydrogenphosphate  (cytosol)
   MetaNetX MNXR892

2. DNA replication (dreplication)
   → DNA replication  (cytosol)
   Genes: OKA_RS11465 and (OKA_RS08000 or OKA_RS18855 or OKA_RS17145) and OKA_RS11975 and unknown genes and OKA_RS10780 and OKA_RS10820 and OKA_RS11480 and OKA_RS10525 and OKA_RS19670 and OKA_RS11475 and OKA_RS08350 and OKA_RS18115 and OKA_RS18140 and OKA_RS10575 and OKA_RS11460 and OKA_RS08355 and OKA_RS10530 and OKA_RS10785 and OKA_RS10060 and OKA_RS10715 and (OKA_RS07595 or OKA_RS07125 or OKA_RS08620) and (OKA_RS19030 or OKA_RS11490)

3. Protein biosynthesis (pbiosynthesis)
   → Protein biosynthesis  (cytosol)
   Genes: OKA_RS13520 and OKA_RS11830 and OKA_RS11740 and OKA_RS17760 and OKA_RS15830 and unknown gene and OKA_RS20515 and OKA_RS10055 and OKA_RS11800 and OKA_RS17990 and OKA_RS15640 and OKA_RS11735 and OKA_RS07960 and OKA_RS11765 and OKA_RS13525 and OKA_RS11505 and OKA_RS11760 and OKA_RS18345 and OKA_RS11780 and OKA_RS11455 and OKA_RS11905 and OKA_RS11875 and OKA_RS11755 and OKA_RS11745 and OKA_RS19845 and OKA_RS13215 and OKA_RS12565 and OKA_RS11865 and OKA_RS20070 and OKA_RS15825 and OKA_RS11855 and OKA_RS11835 and OKA_RS06950 and OKA_RS11750 and OKA_RS11385 and (OKA_RS12365 or OKA_RS11805) and OKA_RS11815 and OKA_RS13570 and OKA_RS06925 and OKA_RS12255 and OKA_RS11825 and OKA_RS11720 and OKA_RS08370 and OKA_RS19835 and OKA_RS09600 and OKA_RS12560 and OKA_RS12100 and OKA_RS17180 and OKA_RS11785 and OKA_RS15645 and OKA_RS17980 and OKA_RS09870 and OKA_RS07935 and OKA_RS17120 and OKA_RS18230 and OKA_RS11770 and OKA_RS19530 and OKA_RS11860 and OKA_RS09885 and OKA_RS11485 and OKA_RS11810 and OKA_RS11715 and OKA_RS19555 and OKA_RS09880 and OKA_RS06750 and OKA_RS16800 and OKA_RS08360 and OKA_RS15835 and OKA_RS11795 and (OKA_RS07800 or OKA_RS15785) and OKA_RS11790 and OKA_RS08365 and OKA_RS11775 and OKA_RS19660 and OKA_RS11495 and OKA_RS11820 and OKA_RS20075

4. RNA transcription (rtranscription)
   → RNA transcription  (cytosol)
   Genes: OKA_RS11970 and (OKA_RS20110 or OKA_RS18775) and OKA_RS16015 and OKA_RS11870 and OKA_RS20105 and OKA_RS10685 and OKA_RS10815 and OKA_RS11450 and OKA_RS06945 and OKA_RS16020 and unknown genes and OKA_RS08010

Boundary reactions, cytosol, leaves the system: 2-(Hydroxymethyl)phenol; 4-Hydroxy-benzyl alcohol; 5-deoxyribose; Hydroquinone; Sodium; teichuronic acid (GlcA + GalNac, 45 repeating unit).

Boundary reactions, cytosol, both ways: 4,5-dihydroxy-2,3-pentanedione; Produced biomass; Peptidoglycan polymer (n-1 subunits).

Boundary reactions, extracellular space, both ways: 1,2-Diacyl-sn-glycerol (dioctadecanoyl, n-C18:0); 1,5-Diaminopentane; 2-Oxobutanoate; L-dopa; 4-Aminobutanoate; 4-Amino-5-hydroxymethyl-2-methylpyrimidine; 7-Aminoclonazepam; chenodeoxycholate; Acetate; Acetaldehyde; N-acetyl-D-glucosamine; (R)-Acetoin; Adenosine; D-alanine; L-alanine; L-alanyl-L-aspartate; L-alanyl-L-glutamine; L-alanyl-L-glutamate; L-alanylglycine; L-alanyl-L-histidine; L-alanyl-L-leucine; L-alanyl-L-threonine; 7-Amino Nitrozepam; L-arabinose; Arbutin; L-arginine; Arsenobetaine; Biotin; calcium(2+); Cadmium; cellobiose; L-cysteinylglycine; Chloramphenicol; Choline; Cholate; Choline sulfate; Chloride; Carbon dioxide; Co2+; L-Carnitine; crotonobetaine; Cu2+; Clonazepam; Dextrin; Gemcitabine; 2,2-Difluorodeoxyuridine; glycochenodeoxycholate; 1,4-Dihydroxy-2-naphthoate; Dopamine; 2-deoxy-D-ribose; Ethanol; Fe2+; Fe3+; Ferrichrome; Folate; Formate; D-Fructose; D-Galactose; galactitol; D-Glucosamine; gamma-butyrobetaine; glycocholate; D-glucose; L-glutamine; L-glutamate; Glycine; Glycyl-L-asparagine; Glycyl-L-aspartate; glycine betaine; Glycerol; Gly-Cys; Glycyl-L-glutamine; Glycyl-L-glutamate; Glycylleucine; Glycyl-L-methionine; Glycylphenylalanine; Glycylproline; Glycyl-L-tyrosine; proton; Water; Hg2+; L-histidine; Hypoxanthine; L-isoleucine; potassium; Kestose (2 fru, 1 glc inulin-type fructo-oligosaccharide); Kestopentaose (4 fru, 1 glc inulin-type fructo-oligosaccharide); Kestotetraose (3 fru, 1 glc inulin-type fructo-oligosaccharide); D-lactate; L-lactate; Lactulose; Lactose; L-leucine; L-lysine; Maltose; Maltohexaose; maltotriose; D-Mannose; mannotriose (beta-1,4); D-Methionine; L-methionine; L-methionyl-L-alanine; L-methionine-R-sulfoxide; L-Methionine Sulfoxide; magnesium; Mn2+; D-Mannitol; Menaquinone 7; Menaquinone 8; Sodium; Nicotinate; Nitrosochloramphenicol; Ammonium; Nitrite; Nitrazepam, Benzalin, Neozepam; O2; Ornithine; Lead; Protoheme; hydrogenphosphate; (R)-Pantothenate; L-proline; Putrescine; Ubiquinone-8; D-ribose; Riboflavin; Salicin; D-glucitol; D-serine; L-serine; Siroheme; sulfate; Spermidine; Stachyose; Succinate; Sucrose; Taurine; taurocholate; taurochenodeoxycholate; Thiamin; L-threonine; Trehalose; L-tryptophan; Tyramine; L-tyrosine; uracil; L-valine; Xanthine; aldehydo-D-xylose; Zinc.

Genes: OKA_RS11465, OKA_RS08000, OKA_RS18855, OKA_RS17145, OKA_RS11975, OKA_RS10780, OKA_RS10820, OKA_RS11480, OKA_RS10525, OKA_RS19670, OKA_RS11475, OKA_RS08350, OKA_RS18115, OKA_RS18140, OKA_RS10575, OKA_RS11460, OKA_RS08355, OKA_RS10530, OKA_RS10785, OKA_RS10060, OKA_RS10715, OKA_RS07595, OKA_RS07125, OKA_RS08620, OKA_RS19030, OKA_RS11490, OKA_RS13520, OKA_RS11830, OKA_RS11740, OKA_RS17760, OKA_RS15830, OKA_RS20515, OKA_RS10055, OKA_RS11800, OKA_RS17990, OKA_RS15640, OKA_RS11735, OKA_RS07960, OKA_RS11765, OKA_RS13525, OKA_RS11505, OKA_RS11760, OKA_RS18345, OKA_RS11780, OKA_RS11455, OKA_RS11905, OKA_RS11875, OKA_RS11755, OKA_RS11745, OKA_RS19845, OKA_RS13215, OKA_RS12565, OKA_RS11865, OKA_RS20070, OKA_RS15825, OKA_RS11855, OKA_RS11835, OKA_RS06950, OKA_RS11750, OKA_RS11385, OKA_RS12365, OKA_RS11805, OKA_RS11815, OKA_RS13570, OKA_RS06925, OKA_RS12255, OKA_RS11825, OKA_RS11720, OKA_RS08370, OKA_RS19835, OKA_RS09600, OKA_RS12560, OKA_RS12100, OKA_RS17180, OKA_RS11785, OKA_RS15645, OKA_RS17980, OKA_RS09870, OKA_RS07935, OKA_RS17120, OKA_RS18230, OKA_RS11770, OKA_RS19530, OKA_RS11860, OKA_RS09885, OKA_RS11485, OKA_RS11810, OKA_RS11715, OKA_RS19555, OKA_RS09880, OKA_RS06750, OKA_RS16800, OKA_RS08360, OKA_RS15835, OKA_RS11795, OKA_RS07800, OKA_RS15785, OKA_RS11790, OKA_RS08365, OKA_RS11775, OKA_RS19660, OKA_RS11495, OKA_RS11820, OKA_RS20075, OKA_RS11970, OKA_RS20110, OKA_RS18775, OKA_RS16015, OKA_RS11870, OKA_RS20105, OKA_RS10685, OKA_RS10815, OKA_RS11450, OKA_RS06945, OKA_RS16020, OKA_RS08010